Glycolysis/gluconeogenesis in Mus musculus
Subsystem of iMiceBrain_APOE_annotated_FINAL (BaloniLab/iMiceBrain), a genome-scale metabolic model of Mus musculus. It holds 42 reactions and 77 genes.

- NAD+ + (S)-Lactate <=> H+ + NADH + Pyruvate in the cytoplasm. L-lactate dehydrogenase (EC 1.1.1.27), encoded by (Ldhb and Ldha) or Ldhal6b or Ldha or Ldhb or Ldhc or Uevld. Rhea 23444, 23445; KEGG R00703; MetaNetX MNXR101040.
- D-Glucose 1-Phosphate <=> D-Glucose 6-Phosphate in the cytoplasm. Phosphoglucomutase (EC 5.4.2.2, 5.4.2.5, 5.4.2.8), encoded by Pgm1 or Pgm2. KEGG R08639; MetaNetX MNXR102548.
- D-Glucose 6-Phosphate <=> D-Fructose 6-Phosphate in the cytoplasm. Glucose-6-phosphate isomerase (EC 5.3.1.9), encoded by Gpi1. MetaNetX MNXR102535.
- ATP + D-Fructose 6-Phosphate => H+ + ADP + D-Fructose 1,6-Bisphosphate in the cytoplasm. Phosphofructokinase (EC 2.7.1.11), encoded by Pfkp or Pfkl or (Pfkp and Pfkl) or (Pfkp and Pfkm) or Pfkm or (Pfkl and Pfkm) or (Pfkm and Pfkl). Rhea 16109, 16110; MetaNetX MNXR102507.
- D-Fructose 1,6-Bisphosphate <=> Glyceraldehyde 3-Phosphate + Dihydroxyacetone Phosphate in the cytoplasm. Fructose-bisphosphate aldolase (EC 4.1.2.13), encoded by Aldoa or Aldoc or Aldob. Rhea 14729, 14730; KEGG R01068; MetaNetX MNXR99459.
- Dihydroxyacetone Phosphate <=> Glyceraldehyde 3-Phosphate in the cytoplasm. Triose-phosphate isomerase (EC 5.3.1.1), encoded by Tpi1. Rhea 18585, 18586; KEGG R01015; MetaNetX MNXR104918.
- Orthophosphate + NAD+ + Glyceraldehyde 3-Phosphate <=> H+ + NADH + 3-Phospho-D-Glyceroyl Phosphate in the cytoplasm. Glyceraldehyde-3-phosphate dehydrogenase (EC 1.2.1.12, 1.2.1.59), encoded by Gapdh or Gapdhs. Rhea 10300, 10301; KEGG R01061; MetaNetX MNXR100040.
- 3-Phospho-D-Glyceroyl Phosphate <=> H+ + 2,3-Bisphosphonato-D-Glycerate in the cytoplasm. Diphosphoglyceromutase (EC 5.4.2.4), encoded by Bpgm or Pgam1 or Pgam2. Rhea 17765, 17766; KEGG R01662; MetaNetX MNXR107112.
- H2O + 2,3-Bisphosphonato-D-Glycerate => Orthophosphate + 3-Phospho-D-Glycerate in the cytoplasm. Diphosphoglycerate phosphatase, encoded by Bpgm or Pgam1 or Pgam2. Rhea 21904, 21905; MetaNetX MNXR126095.
- ATP + 3-Phospho-D-Glycerate <=> ADP + 3-Phospho-D-Glyceroyl Phosphate in the cytoplasm. Phosphoglycerate kinase (EC 2.7.2.3), encoded by Pgk1 or Mia3 or Pgk2. Rhea 14801, 14802; KEGG R01512; MetaNetX MNXR102538.
- H2O + 3-Phospho-D-Glyceroyl Phosphate => H+ + Orthophosphate + 3-Phospho-D-Glycerate in the cytoplasm. Acylphosphatase (EC 3.6.1.7), encoded by Rwdd2a or Acyp2 or Acyp1. KEGG R01515; MetaNetX MNXR95410.
- 2-Phospho-D-Glycerate <=> 3-Phospho-D-Glycerate in the cytoplasm. Phosphoglycerate mutase (EC 5.4.2.1, 5.4.2.11, 5.4.2.12), encoded by Bpgm or Pgam1 or Pgam2. Rhea 15901, 15902; KEGG R01518; MetaNetX MNXR102547.
- H2O + D-Fructose 1,6-Bisphosphate => Orthophosphate + D-Fructose 6-Phosphate in the cytoplasm. Fructose-bisphosphatase (EC 3.1.3.11), encoded by Fbp1 or Fbp2. Rhea 11064, 11065; MetaNetX MNXR99465.
- Beta-D-Glucose-6-Phosphate <=> D-Fructose 6-Phosphate in the cytoplasm. Beta-D-Glucose 6-Phosphate Ketol-Isomerase, encoded by Gpi1.
- Beta-D-Glucose-6-Phosphate <=> D-Glucose 6-Phosphate in the cytoplasm. Alpha-D-Glucose 6-Phosphate Ketol-Isomerase, encoded by Gpi1.
- ATP + D-Glucose => H+ + ADP + D-Glucose 6-Phosphate in the cytoplasm. Hexokinase (D-glucose:ATP) (EC 2.7.1.1, 2.7.1.2), encoded by Hk1 or Hkdc1 or Gck or Hk2 or Hk3. Rhea 17825, 17826; KEGG R00299; MetaNetX MNXR100612.
- NAD+ + H2O + Acetaldehyde => 2 H+ + NADH + Acetate in the mitochondrion. Aldehyde dehydrogenase  acetylaldehyde  NAD   mitochondrial (EC 1.2.1.3, 1.2.1.5), encoded by Aldh1b1 or Aldh2. Rhea 25294, 25295; KEGG R00710; MetaNetX MNXR95749.
- CoA + ATP + Acetate => AMP + Acetyl Coenzyme A + Diphosphate in the mitochondrion. Acetyl CoA synthetase (EC 6.2.1.1), encoded by Acss1. Rhea 23176, 23177; KEGG R00235; MetaNetX MNXR95413.
- 2-Phospho-D-Glycerate <=> H2O + Phosphoenolpyruvate in the cytoplasm. Enolase (EC 4.2.1.11), encoded by Eno1b or Eno1 or Eno3 or Eno2. Rhea 10164, 10165; KEGG R00658; MetaNetX MNXR97932.
- H+ + Cytidine-5'-DIphosphate + Phosphoenolpyruvate => Cytidine-5'-Triphosphate + Pyruvate in the cytoplasm. Pyruvate kinase(4) (EC 2.7.1.40), encoded by Pklr. KEGG R00572; MetaNetX MNXR103373.
- H+ + Uridine Diphosphate + Phosphoenolpyruvate => Uridine-5'-TrIphosphate + Pyruvate in the cytoplasm. Pyruvate kinase(2) (EC 2.7.1.40), encoded by Pklr. KEGG R00659; MetaNetX MNXR103372.
- H+ + Deoxyguanosine-5'-Diphosphate + Phosphoenolpyruvate => Deoxyguanosine-5'-Triphosphate + Pyruvate in the cytoplasm. DGTP:pyruvate 2-O-phosphotransferase, cytosol (EC 2.7.1.40), encoded by Pklr. Rhea 30791, 30792; KEGG R01858; MetaNetX MNXR95613.
- H+ + GDP + Phosphoenolpyruvate => Pyruvate + GTP in the cytoplasm. Pyruvate kinase(3) (EC 2.7.1.40), encoded by Pklr. Rhea 30295, 30296; KEGG R00430; MetaNetX MNXR100460.
- GTP + Oxaloacetate => CO2 + GDP + Phosphoenolpyruvate in the cytoplasm. Phosphoenolpyruvate carboxykinase (GTP) (EC 4.1.1.32), encoded by Pck1. Rhea 10388, 10389; KEGG R00431; MetaNetX MNXR102487.
- H+ + ADP + Phosphoenolpyruvate => ATP + Pyruvate in the cytoplasm. Pyruvate kinase (EC 2.7.1.40), encoded by Pkm or Pklr. Rhea 18157, 18158; KEGG R00200; MetaNetX MNXR103371.
- H+ + Deoxyadenosine Diphosphate + Phosphoenolpyruvate => Deoxyadenosine Triphosphate + Pyruvate in the cytoplasm. DATP:pyruvate O2-phosphotransferase Purine metabolism EC:2.7.1.40, encoded by Pklr. Rhea 30727, 30728; KEGG R01138; MetaNetX MNXR97145.
- Deoxyadenosine Triphosphate + D-Glucose => H+ + Deoxyadenosine Diphosphate + D-Glucose 6-Phosphate in the cytoplasm. Glycolysis / Glyconeogenesis EC:2.7.1.1 (EC 2.7.1.2), encoded by Gck or Hk1 or Hk2 or Hk3. KEGG R01139; MetaNetX MNXR105325.
- D-Glucose + Iinosine-5'-Triphosphate => H+ + D-Glucose 6-Phosphate + Inosine-5'-Diphosphate in the cytoplasm. Glycolysis / Glyconeogenesis EC:2.7.1.1, encoded by Gck or Hk1 or Hk2 or Hk3. KEGG R00725; MetaNetX MNXR105324.
- NAD+ + (S)-Lactate <=> H+ + NADH + Pyruvate in the peroxisome. (S)-Lactate:NAD+ oxidoreductase Glycolysis / Gluconeogenesis / Pyruvate metabolism EC:1.1.1.27, encoded by Ldhb or Ldha or Ldhc. Rhea 23444, 23445; KEGG R00703; MetaNetX MNXR101040.
- NAD+ + Glycerol 3-Phosphate <=> H+ + NADH + Dihydroxyacetone Phosphate in the peroxisome. Sn-Glycerol-3-phosphate:NAD+ 2-oxidoreductase Glycerophospholipid metabolism EC:1.1.1.8 (EC 1.1.1.94), encoded by Gpd1. Rhea 11092, 11093; KEGG R00842; MetaNetX MNXR99876.
- FAD [mitochondrion] + Glycerol 3-Phosphate [cytoplasm] => FADH2 [mitochondrion] + Dihydroxyacetone Phosphate [cytoplasm]. Glycerol-3-phosphate dehydrogenase (FAD), mitochondrial (EC 1.1.99.5), encoded by Gpd2. MetaNetX MNXR99878.
- NAD+ + Pyruvate + CoA => NADH + CO2 + Acetyl Coenzyme A in the mitochondrion. Pyruvate dehydrogenase (EC 1.2.1.51, 1.2.4.1, 1.8.1.4, 2.3.1.12), encoded by (Dld and Pdhx and Pdha2 and Pdhb and Dlat) or (Dld and Pdhx and Pdha1 and Pdhb and Dlat). Rhea 28042, 28043; KEGG R00209; MetaNetX MNXR102425.
- Oxaloacetate + GTP => CO2 + GDP + Phosphoenolpyruvate in the mitochondrion. Phosphoenolpyruvate carboxykinase (GTP) (EC 4.1.1.32), encoded by Pck2 or Pck1. Rhea 10388, 10389; KEGG R00431; MetaNetX MNXR102487.
- NADP+ + Ethanol => H+ + NADPH + Acetaldehyde in the cytoplasm. Alcohol dehydrogenase (ethanol, NADP) (EC 1.1.1.1, 1.1.1.184, 1.1.1.2, 1.1.1.21, 1.1.1.71), encoded by Akr1a1. KEGG R00746; MetaNetX MNXR95726.
- H2O + NADP+ + Acetaldehyde => 2 H+ + Acetate + NADPH in the cytoplasm. Aldehyde dehydrogenase (acetaldehyde, NADP) (EC 1.2.1.-, 1.2.1.4, 1.2.1.5), encoded by Aldh9a1 or Aldh3b1 or Aldh3a1 or Aldh1a2 or Aldh3b3 or Aldh3b2 or Aldh3a2 or Aldh1b1. Rhea 25298, 25299; KEGG R00711; MetaNetX MNXR95750.
- ATP + CoA + Acetate => Diphosphate + AMP + Acetyl Coenzyme A in the cytoplasm. Acetyl-CoA synthetase (EC 6.2.1.1), encoded by Aacs or Acss2. Rhea 23176, 23177; KEGG R00235; MetaNetX MNXR95413.
- H2O + NAD+ + Acetaldehyde => 2 H+ + NADH + Acetate in the cytoplasm. Aldehyde dehydrogenase (acetaldehyde, NAD) (EC 1.2.1.3, 1.2.1.5), encoded by Aldh3a1 or Aldh7a1 or Aldh1a2 or Aldh3a2 or Aldh3b3 or Aldh3b2 or Aldh3b1 or Aldh1a1 or Aldh9a1 or Aldh1a3 or Aldh1b1. Rhea 25294, 25295; KEGG R00710; MetaNetX MNXR95749.
- Hydrogen Peroxide + Ethanol => 2 H2O + Acetaldehyde in the peroxisome. Catalase A, peroxisomal (ethanol) (EC 1.11.1.6), encoded by Cat. MetaNetX MNXR96457.
- NAD+ + Ethanol => H+ + NADH + Acetaldehyde in the cytoplasm. Alcohol dehydrogenase (ethanol) (EC 1.1.1.1, 1.1.1.71), encoded by Adh1 or Adhfe1 or Adh4 or Adh6b or Ptgr3 or Adh5 or Adh7. Rhea 25290, 25291; KEGG R00754; MetaNetX MNXR95725.
- H+ + Oxygen + NADPH + Ethanol => 2 H2O + NADP+ + Acetaldehyde in the cytoplasm. Ethanol monooxygenase, encoded by Cyp2e1. MetaNetX MNXR97979.
- H+ + D-Glucose + Carbamoyl Phosphate => CO2 + D-Glucose 6-Phosphate + Ammonium in the endoplasmic Reticulum. Carbamoyl phosphate phosphotransferase, endoplasmic reticulum, encoded by G6pc1 or G6pc2 or G6pc3. MetaNetX MNXR96484.
- H2O + D-Glucose 6-Phosphate => D-Glucose + Orthophosphate in the endoplasmic Reticulum. Glucose-6-phosphate phosphatase, edoplasmic reticular (EC 3.1.3.58, 3.1.3.9), encoded by G6pc2 or G6pc1 or G6pc3. Rhea 16689, 16690; KEGG R00303; MetaNetX MNXR99912.

Genes: Bpgm, Pgam1, Pgam2, Ldhb, Ldha, Ldhal6b, Ldhc, Uevld, Tpi1, Pgm1, Pgm2, Gck, Hk1, Hk2, Hk3, Gapdh, Gapdhs, Aacs, Acss2, Hkdc1, Aldh1b1, Aldh2, Aldh9a1, Aldh3b1, Aldh3a1, Aldh1a2, Aldh3b3, Aldh3b2, Aldh3a2, Eno1b, Eno1, Eno3, Eno2, Pgk1, Mia3, Pgk2, Gpi1, Aldh7a1, Aldh1a1, Aldh1a3, Pfkp, Pfkl, Pfkm, Acss1, Aldoa, Aldoc, Aldob, Pklr, Gpd1, Gpd2, Pck1, Dld, Pdhx, Pdha2, Pdhb, Dlat, Pdha1, G6pc1, G6pc2, G6pc3, Pck2, Fbp1, Fbp2, Pkm, Akr1a1, Cat, Adh1, Adhfe1, Adh4, Adh6b, Ptgr3, Adh5, Adh7, Cyp2e1, Rwdd2a, Acyp2, Acyp1